One subsystem of v4.1.2 (Halion1/dFBA-Y.lipo), a genome-scale metabolic model of Yarrowia lipolytica: 3 reactions.

reaction | equation | compartment | EC | gene rule | PMID
diglyceride transport, cytoplasm-lipid particle | diglyceride [cytoplasm] <=> diglyceride [lipid particle] | several | - | - | -
linoleoyl-CoA transport, cytoplasm-lipid particle | linoleoyl-CoA [cytoplasm] <=> linoleoyl-CoA [lipid particle] | several | - | - | -
octadecenoate (n-C18:1) transport | linoleate [cytoplasm] <=> linoleate [lipid particle] | several | - | - | -

Subsystem: Transport, lipid particle